Carbohydrate Metabolism in an organism or community that the file does not name
Subsystem of P2_G8 (Mvgnu/glyclact), a genome-scale metabolic model of an organism or community that the file does not name. It holds 4 reactions and 3 genes.
The model file names no subsystems; reactions are grouped by the subsystem or pathway that their identifiers have in BiGG, VMH, KEGG or MetaCyc, so a group may be only a fragment of its pathway.

- D-Fructose 6-phosphate → Arabino-3-hexulose-6-P in the cytosol. Arabino-3-hexulose-6-P Isomerase, encoded by MBJDDIIC_00048. MetaNetX MNXR95621.
- Arabino-3-hexulose-6-P → Formaldehyde + D-Ribulose 5-phosphate in the cytosol. Ribulose-5-P Synthetase, encoded by MBJDDIIC_00049. MetaNetX MNXR104115.
- ATP + D-Gluconate → 6-Phospho-D-gluconate + ADP + H+ in the cytosol. Gluconokinase, no gene assigned.
- 2 H+ + Nicotinamide adenine dinucleotide - reduced + O2 + Salicylate → Catechol + CO2 + H2O + Nicotinamide adenine dinucleotide in the cytosol. Salicylate NADH oxygen oxidoreductase 1-hydroxylating, encoded by MBJDDIIC_01797.

Genes: MBJDDIIC_00048, MBJDDIIC_00049, MBJDDIIC_01797